# Cardiolipin Biosynthesis CL(8:0/10:0/i-12:0/13:0) (SMP0228338)

Organism: Homo sapiens
Category: Metabolite Pathway / Metabolic

## Description
Cardiolipin (CL) is an important component of the inner mitochondrial membrane where it constitutes about 20% of the total lipid composition. It is essential for the optimal function of numerous enzymes that are involved in mitochondrial energy metabolism (Wikipedia). Cardiolipin biosynthesis occurs mainly in the mitochondria, but there also exists an alternative synthesis route for CDP-diacylglycerol that takes place in the endoplasmic reticulum. This second route may supplement this pathway. All membrane-localized enzymes are coloured dark green in the image. First, dihydroxyacetone phosphate (or glycerone phosphate) from glycolysis is used by the cytosolic enzyme glycerol-3-phosphate dehydrogenase [NAD(+)] to synthesize sn-glycerol 3-phosphate. Second, the mitochondrial outer membrane enzyme glycerol-3-phosphate acyltransferase esterifies an acyl-group to the sn-1 position of sn-glycerol 3-phosphate to form 1-acyl-sn-glycerol 3-phosphate (lysophosphatidic acid or LPA). Third, the enzyme 1-acyl-sn-glycerol-3-phosphate acyltransferase converts LPA into phosphatidic acid (PA or 1,2-diacyl-sn-glycerol 3-phosphate) by esterifying an acyl-group to the sn-2 position of the glycerol backbone. PA is then transferred to the inner mitochondrial membrane to continue cardiolipin synthesis. Fourth, magnesium-dependent phosphatidate cytidylyltransferase catalyzes the conversion of PA into CDP-diacylglycerol. Fifth, CDP-diacylglycerol--glycerol-3-phosphate 3-phosphatidyltransferase synthesizes phosphatidylglycerophosphate (PGP). Sixth, phosphatidylglycerophosphatase and protein-tyrosine phosphatase dephosphorylates PGP to form phosphatidylglycerol (PG). Last, cardiolipin synthase catalyzes the synthesis of cardiolipin by transferring a phosphatidyl group from a second CDP-diacylglycerol to PG. It requires a divalent metal cation cofactor.

## Proteins
Glycerol-3-phosphate dehydrogenase [NAD(+)], cytoplasmic (GPD1, P21695); 1-Acyl-sn-glycerol-3-phosphate acyltransferase epsilon (AGPAT5, Q9NUQ2); Phosphatidate cytidylyltransferase 2 (CDS2, O95674); CDP-diacylglycerol--glycerol-3-phosphate 3-phosphatidyltransferase, mitochondrial (PGS1, Q32NB8); Phosphatidylglycerophosphatase and protein-tyrosine phosphatase 1 (PTPMT1, Q8WUK0); Cardiolipin synthase (CRLS1, Q9UJA2); Glycerol-3-phosphate acyltransferase

## Genes in the diagram
GPAM

## Metabolites
Coenzyme A; Cytidine monophosphate; Cytidine triphosphate; Decanoyl-CoA; Dihydroxyacetone phosphate; Glycerol 3-phosphate; Hydrogen Ion; LysoPA(8:0/0:0); NAD; NADH; Octanoyl-CoA; PA(8:0/10:0); PG(16:0/16:0); Phosphate; Pyrophosphate; Water

## Reactions among these elements
1. Dihydroxyacetone phosphate + NADH => Glycerol 3-phosphate + NAD; enzyme: Glycerol-3-phosphate dehydrogenase [NAD(+)], cytoplasmic (GPD1)
2. Octanoyl-CoA + Glycerol 3-phosphate => Coenzyme A + LysoPA(8:0/0:0); enzyme: Glycerol-3-phosphate acyltransferase (GPAM)

## References
PMID 16678169, PMID 21173190, PMID 22409430, PMID 18238778, PMID 24549054, PMID 7772607, PMID 14702039, PMID 17974005